1196160.3 (emmamglass/PATHGENN): Pentose and glucuronate interconversions
Organism: Listeria monocytogenes serotype 4b str. 81-0592
8 reactions and 10 genes.
The model file names no subsystems; reactions are grouped by the subsystem or pathway that their identifiers have in BiGG, VMH, KEGG or MetaCyc, so a group may be only a fragment of its pathway.
Gene identifiers with a prefix, such as lmf:LMOf2365_1101, appear to be sequence matches in KEGG and can belong to other species.

1. D-Ribitol-5-phosphate:NADP+ 2-oxidoreductase, EC 1.1.1.137, 1.1.1.405
   Ribitol 5-phosphate + NADP ⇌ NADPH + H+ + D-Ribulose5-phosphate  (cytosol)
   Genes: lmf:LMOf2365_1101

2. D-Altronate:NAD+ 3-oxidoreductase, EC 1.1.1.58
   D-Altronate + NAD ⇌ D-Tagaturonate + NADH + H+  (cytosol)
   Genes: sbu:SpiBuddy_3010

3. 2,3-cis-polyol(DPN) dehydrogenase (C3-5), EC 1.1.1.9
   Xylitol + NAD ⇌ D-Lyxulose + NADH + H+  (cytosol)
   Genes: lmf:LMOf2365_2644 or lmf:LMOf2365_0535 or lmf:LMOf2365_2643

4. GALU, EC 2.7.7.9
   UTP + Glucose-1-phosphate ⇌ PPi + UDP-glucose  (cytosol)
   Genes: lmf:LMOf2365_1099

5. D-xylose:NADP+ 1-oxidoreductase, EC 1.1.1.179
   beta-D-Xylose + NADP ⇌ D-Xylonolactone + NADPH + H+  (cytosol)
   Genes: ppeo:ABE82_04575

6. Atp:L-Xylulose 1-Phosphotransferase, EC 2.7.1.5
   L-Lyxulose + ATP ⇌ ADP + H+ + L-Xylulose 1-phosphate  (cytosol)
   Genes: lmf:LMOf2365_2839

7. L-Xylulose 1-Phosphate Glycolaldehyde-Lyase (Glycerone-Phosphate-Forming), EC 4.1.2.19
   L-Xylulose 1-phosphate ⇌ Glycolaldehyde + Glycerone-phosphate  (cytosol)
   Genes: lmf:LMOf2365_2837

8. CTP:D-ribitol-5-phosphate cytidylyltransferase, EC 2.7.7.40
   CTP + Ribitol 5-phosphate ⇌ CDP-ribitol + PPi  (cytosol)
   Genes: lmf:LMOf2365_1100

Genes: lmf:LMOf2365_2837, lmf:LMOf2365_1101, sbu:SpiBuddy_3010, lmf:LMOf2365_2644, lmf:LMOf2365_0535, lmf:LMOf2365_2643, lmf:LMOf2365_1099, ppeo:ABE82_04575, lmf:LMOf2365_2839, lmf:LMOf2365_1100